# Lysine biosynthesis - Corynebacterium ulcerans 210931
KEGG pathway cuq00300
Organism: Corynebacterium ulcerans 210931 (Prokaryotes > Bacteria > Actinomycetota > Corynebacterium)
The steps and any description are KEGG's general ones. This genome's genes are matched to them by orthology.
Class: Metabolism > Amino acid metabolism

Lysine biosynthesis, succinyl-DAP pathway, aspartate => lysine (module M00016, complete in this genome)
1. L-Aspartate => 4-Phospho-L-aspartate. ATP + L-Aspartate <=> ADP + 4-Phospho-L-aspartate (R00480, EC 2.7.2.4). Catalysed by aspartate kinase: lysC (Cul210931_0227).
2. 4-Phospho-L-aspartate => L-Aspartate 4-semialdehyde. L-Aspartate 4-semialdehyde + Orthophosphate + NADP+ <=> 4-Phospho-L-aspartate + NADPH + H+ (R02291, EC 1.2.1.11). Catalysed by aspartate-semialdehyde dehydrogenase: asd (Cul210931_0229).
3. L-Aspartate 4-semialdehyde => (2S,4S)-4-Hydroxy-2,3,4,5-tetrahydrodipicolinate. L-Aspartate 4-semialdehyde + Pyruvate <=> (2S,4S)-4-Hydroxy-2,3,4,5-tetrahydrodipicolinate + H2O (R10147, EC 4.3.3.7). Catalysed by 4-hydroxy-tetrahydrodipicolinate synthase: dapA1 (Cul210931_1712), dapA (Cul210931_1332), nanL (Cul210931_2245).
4. (2S,4S)-4-Hydroxy-2,3,4,5-tetrahydrodipicolinate => 2,3,4,5-Tetrahydrodipicolinate. 2,3,4,5-Tetrahydrodipicolinate + NAD+ + H2O <=> (2S,4S)-4-Hydroxy-2,3,4,5-tetrahydrodipicolinate + NADH + H+ (R04198, EC 1.17.1.8). Catalysed by 4-hydroxy-tetrahydrodipicolinate reductase: dapB (Cul210931_1334). Alternatively: 2,3,4,5-Tetrahydrodipicolinate + NADP+ + H2O <=> (2S,4S)-4-Hydroxy-2,3,4,5-tetrahydrodipicolinate + NADPH + H+ (R04199, EC 1.17.1.8). Catalysed by 4-hydroxy-tetrahydrodipicolinate reductase: dapB.
5. 2,3,4,5-Tetrahydrodipicolinate => N-Succinyl-2-L-amino-6-oxoheptanedioate. Succinyl-CoA + 2,3,4,5-Tetrahydrodipicolinate + H2O <=> CoA + N-Succinyl-2-L-amino-6-oxoheptanedioate (R04365, EC 2.3.1.117). Catalysed by 2,3,4,5-tetrahydropyridine-2,6-dicarboxylate N-succinyltransferase: dapD (Cul210931_0826), dapD1 (Cul210931_0828).
6. N-Succinyl-2-L-amino-6-oxoheptanedioate <=> N-Succinyl-LL-2,6-diaminoheptanedioate. N-Succinyl-LL-2,6-diaminoheptanedioate + 2-Oxoglutarate <=> N-Succinyl-2-L-amino-6-oxoheptanedioate + L-Glutamate (R04475, EC 2.6.1.17). Catalysed by acetylornithine/N-succinyldiaminopimelate aminotransferase: argD (Cul210931_1013); N-succinyldiaminopimelate aminotransferase: Cul210931_0636.
7. N-Succinyl-LL-2,6-diaminoheptanedioate => LL-2,6-Diaminoheptanedioate. N-Succinyl-LL-2,6-diaminoheptanedioate + H2O <=> Succinate + LL-2,6-Diaminoheptanedioate (R02734, EC 3.5.1.18). Catalysed by succinyl-diaminopimelate desuccinylase: dapE (Cul210931_0829).
8. LL-2,6-Diaminoheptanedioate <=> meso-2,6-Diaminoheptanedioate (R02735, EC 5.1.1.7). Catalysed by diaminopimelate epimerase: dapF (Cul210931_1310).
9. meso-2,6-Diaminoheptanedioate => L-Lysine. meso-2,6-Diaminoheptanedioate <=> L-Lysine + CO2 (R00451, EC 4.1.1.20). Catalysed by diaminopimelate decarboxylase: lysA2 (Cul210931_0882), lysA1 (Cul210931_0667).

Further reactions
meso-2,6-Diaminoheptanedioate => UDP-N-acetylmuramoyl-L-alanyl-gamma-D-glutamyl-meso-2,6-diaminopimelate. ATP + UDP-N-acetylmuramoyl-L-alanyl-D-glutamate + meso-2,6-Diaminoheptanedioate <=> ADP + Orthophosphate + UDP-N-acetylmuramoyl-L-alanyl-gamma-D-glutamyl-meso-2,6-diaminopimelate (R02788, EC 6.3.2.13). Catalysed by UDP-N-acetylmuramoyl-L-alanyl-D-glutamate--2,6-diaminopimelate ligase: murE (Cul210931_1473).
UDP-N-acetylmuramoyl-L-alanyl-gamma-D-glutamyl-meso-2,6-diaminopimelate => UDP-N-acetylmuramoyl-L-alanyl-D-glutamyl-6-carboxy-L-lysyl-D-alanyl-D-alanine. ATP + UDP-N-acetylmuramoyl-L-alanyl-gamma-D-glutamyl-meso-2,6-diaminopimelate + D-Alanyl-D-alanine <=> ADP + Orthophosphate + UDP-N-acetylmuramoyl-L-alanyl-D-glutamyl-6-carboxy-L-lysyl-D-alanyl-D-alanine (R04617, EC 6.3.2.10). Catalysed by UDP-N-acetylmuramoyl-tripeptide--D-alanyl-D-alanine ligase: murF (Cul210931_1472).
L-Homoserine <=> L-Aspartate 4-semialdehyde. L-Homoserine + NAD+ <=> L-Aspartate 4-semialdehyde + NADH + H+ (R01773, EC 1.1.1.3). Catalysed by homoserine dehydrogenase: hom (Cul210931_0883).
L-Homoserine <=> L-Aspartate 4-semialdehyde. L-Homoserine + NADP+ <=> L-Aspartate 4-semialdehyde + NADPH + H+ (R01775, EC 1.1.1.3). Catalysed by homoserine dehydrogenase: hom.

Modules complete in this genome
Lysine biosynthesis, succinyl-DAP pathway, aspartate => lysine (M00016)
